AGORA2 Romboutsia nov ERR1022375: Histidine metabolism
Organism: Romboutsia nov ERR1022375
3 reactions and 5 genes.

- H2O + L-Histidinol phosphate → L-Histidinol + phosphate in the cytosol. histidinol-phosphatase (EC 3.1.3.15), encoded by ERR1022375.contigs.RAST.CDS.1875 or ERR1022375.contigs.RAST.CDS.1717 or ERR1022375.contigs.RAST.CDS.427.
- L-glutamine + 5-[(5-phospho-1-deoxyribulos-1-ylamino)methylideneamino]-1-(5-phosphoribosyl)imidazole-4-carboxamide → 5-Amino-1-(5-Phospho-D-ribosyl)imidazole-4-carboxamide + D-erythro-1-(Imidazol-4-yl)glycerol 3-phosphate + L-glutamate + H+ in the cytosol. Imidazole-glycerol-3-phosphate synthase (EC 2.4.2.-), encoded by ERR1022375.contigs.RAST.CDS.719 and unknown gene.
- H2O + imidazole-4-acetaldehyde + NAD+ → 2 H+ + imidazol-4-ylacetate + NADH in the cytosol. Imidazole Acetaldeyde Dehydrogenase (EC 1.2.1.3), encoded by ERR1022375.contigs.RAST.CDS.3292.